# Pentose and glucuronate interconversions - Bacillus amyloliquefaciens IT-45
KEGG pathway bami00040
Organism: Bacillus amyloliquefaciens IT-45 (Prokaryotes > Bacteria > Bacilli > Bacillus)
Derived from the reference map by orthology, which does not show that the pathway is active here.
Class: Metabolism > Carbohydrate metabolism

Galacturonate degradation, bacteria, galacturonate => pyruvate + glyceraldehyde-3P (module M00631, complete in this genome):
1) D-Galacturonate <=> D-Tagaturonate (R01983, EC 5.3.1.12). Catalysed by glucuronate isomerase: KSO_013380.
2) D-Tagaturonate => D-Altronate. D-Altronate + NAD+ <=> D-Tagaturonate + NADH + H+ (R02555, EC 1.1.1.58). Catalysed by tagaturonate reductase: KSO_013365.
3) D-Altronate => 2-Dehydro-3-deoxy-D-gluconate. D-Altronate <=> 2-Dehydro-3-deoxy-D-gluconate + H2O (R01540, EC 4.2.1.7). Catalysed by altronate hydrolase: KSO_013360.
4) 2-Dehydro-3-deoxy-D-gluconate <=> 2-Dehydro-3-deoxy-6-phospho-D-gluconate. ATP + 2-Dehydro-3-deoxy-D-gluconate <=> ADP + 2-Dehydro-3-deoxy-6-phospho-D-gluconate (R01541, EC 2.7.1.45). Catalysed by 2-dehydro-3-deoxygluconokinase: KSO_010380.
5) 2-Dehydro-3-deoxy-6-phospho-D-gluconate <=> Pyruvate + D-Glyceraldehyde 3-phosphate. 2-Dehydro-3-deoxy-6-phospho-D-gluconate <=> D-Glyceraldehyde 3-phosphate + Pyruvate (R05605, EC 4.1.2.14). Catalysed by 2-dehydro-3-deoxyphosphogluconate aldolase / (4S)-4-hydroxy-2-oxoglutarate aldolase: KSO_010370.

Further reactions:
* UDP-glucose <=> UDP-glucuronate. UDP-glucose + H2O + 2 NAD+ <=> UDP-glucuronate + 2 NADH + 2 H+ (R00286, EC 1.1.1.22). Catalysed by UDPglucose 6-dehydrogenase: KSO_002705, KSO_002330.
* Xylitol <=> D-Xylulose. Xylitol + NAD+ <=> D-Xylulose + NADH + H+ (R01896, EC 1.1.1.14). Catalysed by L-iditol 2-dehydrogenase: KSO_016500.
* D-Xylulose <=> D-Xylulose 5-phosphate. ATP + D-Xylulose <=> ADP + D-Xylulose 5-phosphate (R01639, EC 2.7.1.17). Catalysed by xylulokinase: KSO_010670.
* D-Glucose 1-phosphate => UDP-glucose. UTP + D-Glucose 1-phosphate <=> Diphosphate + UDP-glucose (R00289, EC 2.7.7.9). Catalysed by UTP--glucose-1-phosphate uridylyltransferase: KSO_002660, KSO_010210.
* D-Glucuronate <=> D-Fructuronate (R01482, EC 5.3.1.12). Catalysed by glucuronate isomerase: KSO_013380.
* D-Xylose <=> D-Xylulose (R01432, EC 5.3.1.5). Catalysed by xylose isomerase: KSO_010675.
* D-Xylulose <=> D-Lyxose (R01898, EC 5.3.1.15). Catalysed by D-lyxose ketol-isomerase: KSO_017470.
* Pectate => 4-(4-Deoxy-alpha-D-gluc-4-enuronosyl)-D-galacturonate. Pectate <=> 4-(4-Deoxy-alpha-D-gluc-4-enuronosyl)-D-galacturonate + Pectate (R02361, EC 4.2.2.2). Catalysed by pectate lyase: KSO_015960.
* D-Ribulose 5-phosphate <=> D-Xylulose 5-phosphate (R01529, EC 5.1.3.1). Catalysed by ribulose-phosphate 3-epimerase: KSO_011545.
* D-Ribulose <=> D-Ribulose 5-phosphate. ATP + D-Ribulose <=> ADP + D-Ribulose 5-phosphate (R01526, EC 2.7.1.16). Catalysed by L-ribulokinase: KSO_006125.
* L-Arabinose <=> L-Ribulose (R01761, EC 5.3.1.4). Catalysed by L-arabinose isomerase: KSO_006120.
* L-Ribulose <=> L-Ribulose 5-phosphate. ATP + L-Ribulose <=> ADP + L-Ribulose 5-phosphate (R02439, EC 2.7.1.16). Catalysed by L-ribulokinase: KSO_006125.
* L-Ribulose 5-phosphate <=> D-Xylulose 5-phosphate (R05850, EC 5.1.3.4). Catalysed by L-ribulose-5-phosphate 4-epimerase: KSO_006130.

Modules complete in this genome:
* Galacturonate degradation, bacteria, galacturonate => pyruvate + glyceraldehyde-3P (M00631)
